Riboflavin metabolism in Parabacteroides johnsonii
Subsystem of Parabacteroides_johnsonii (ChildrenGutMicrobialGEMs), a genome-scale metabolic model of Parabacteroides johnsonii. It holds 9 reactions.

1. 5-amino-6-(5-phosphoribitylamino)uracil:NADP+ 1'-oxidoreductase, EC 1.1.1.193
   NADP + 5-Amino-6--5-phosphoribitylaminouracil ⇌ H+ + NADPH + 5-Amino-6--5-phosphoribosylaminouracil  (cyrosol)

2. GTP 7,8-8,9-dihydrolase (pyrophosphate-forming), EC 3.5.4.25
   3 H2O + GTP → PPi + H+ + Formate + 2,5-Diamino-6-(5'-phosphoribosylamino)-4-pyrimidineone  (cyrosol)

3. 2,5-Diamino-6-hydroxy-4-(5-phosphoribosylamino)-pyrimidine, EC 3.5.4.26
   H+ + H2O + 2,5-Diamino-6-(5'-phosphoribosylamino)-4-pyrimidineone → NH3 + 5-Amino-6--5-phosphoribosylaminouracil  (cyrosol)

4. 3,4-Dihydroxy-2-butanone 4-phosphate synthase, EC 4.1.99.12
   D-Ribulose5-phosphate → H+ + Formate + 3-4-dihydroxy-2-butanone4-phosphate  (cyrosol)

5. 6,7-Dimethyl-8-(1-D-ribityl)lumazine:6,7-dimethyl-8-(1-D-ribityl), EC 2.5.1.78
   4--1-D-Ribitylamino-5-aminouracil + 3-4-dihydroxy-2-butanone4-phosphate ⇌ H+ + 2 H2O + Phosphate + 6-7-Dimethyl-8--1-D-ribityllumazine  (cyrosol)

6. 6,7-Dimethyl-8-(1-D-ribityl)lumazine:6,7-dimethyl-8-(1-D-ribityl), EC 2.5.1.9
   2 6-7-Dimethyl-8--1-D-ribityllumazine → 4--1-D-Ribitylamino-5-aminouracil + Riboflavin  (cyrosol)

7. ATP:riboflavin 5'-phosphotransferase, EC 2.7.1.26
   ATP + Riboflavin ⇌ ADP + FMN  (cyrosol)

8. ATP:FMN adenylyltransferase, EC 2.7.7.2
   ATP + FMN → PPi + FAD  (cyrosol)

9. pyrimidine phosphatase, EC 3.1.3.-
   H2O + 5-Amino-6--5-phosphoribitylaminouracil → H+ + Phosphate + 4--1-D-Ribitylamino-5-aminouracil  (cyrosol)
   Genes: unknown gene